bigg_iLJ478-sbml3 (dengxiao01/model_contorl): Transport
Organism: Thermotoga maritima MSB8
52 reactions and 93 genes.
The model file names no subsystems; reactions are grouped by the subsystem or pathway that their identifiers have in BiGG, VMH, KEGG or MetaCyc, so a group may be only a fragment of its pathway.

reaction | equation | compartment | EC | gene rule | PMID
mnxr100182c3c2 | Glucomannan (n=4 repeat units, glc beta-1,4 man) [extracellular region] + ATP [cytoplasm] + H2O [cytoplasm] -> Glucomannan (n=4 repeat units, glc beta-1,4 man) [cytoplasm] + H(+) [cytoplasm] + ADP [cytoplasm] + phosphate [cytoplasm] | several | - | TM_1746 and TM_1747 and TM_1748 and TM_1749 and TM_1750 | -
mnxr100187c3c2 | Glucomannan (n=6 repeat units, glc beta-1,4 man) [extracellular region] + ATP [cytoplasm] + H2O [cytoplasm] -> Glucomannan (n=6 repeat units, glc beta-1,4 man) [cytoplasm] + H(+) [cytoplasm] + ADP [cytoplasm] + phosphate [cytoplasm] | several | - | TM_1746 and TM_1747 and TM_1748 and TM_1749 and TM_1750 | -
mnxr100236c3c2 | D-glucose [extracellular region] + ATP [cytoplasm] + H2O [cytoplasm] -> D-glucose [cytoplasm] + H(+) [cytoplasm] + ADP [cytoplasm] + phosphate [cytoplasm] | several | 3.6.3.17, 7.5.2.- | TM_1202 and TM_1203 and TM_1204 | -
mnxr100279c3c2 | Beta-1,3/1,4-glucan (Barley, n=6, Glc beta1->3,4 Glc) [extracellular region] + ATP [cytoplasm] + H2O [cytoplasm] -> Beta-1,3/1,4-glucan (Barley, n=6, Glc beta1->3,4 Glc) [cytoplasm] + H(+) [cytoplasm] + ADP [cytoplasm] + phosphate [cytoplasm] | several | - | TM_0300 and TM_0301 and TM_0302 and TM_0303 and TM_0304 | -
mnxr100280c3c2 | Beta-1,3/1,4-glucan (Barley, n=4, Glc beta1->3,4 Glc) [extracellular region] + ATP [cytoplasm] + H2O [cytoplasm] -> Beta-1,3/1,4-glucan (Barley, n=4, Glc beta1->3,4 Glc) [cytoplasm] + H(+) [cytoplasm] + ADP [cytoplasm] + phosphate [cytoplasm] | several | - | TM_0300 and TM_0301 and TM_0302 and TM_0303 and TM_0304 | -
mnxr100320c3c2 | ATP [cytoplasm] + sn-glycerol 3-phosphate [extracellular region] + H2O [cytoplasm] -> H(+) [cytoplasm] + ADP [cytoplasm] + sn-glycerol 3-phosphate [cytoplasm] + phosphate [cytoplasm] | several | 3.6.3.20, 7.6.2.10 | TM_1120 and TM_1121 and TM_1122 | -
mnxr100494c2c3 | hydrogen sulfide [extracellular region] <-> hydrogen sulfide [cytoplasm] | several | - | S_0001 | -
mnxr100821c3c2 | ATP [cytoplasm] + L-isoleucine [extracellular region] + H2O [cytoplasm] -> H(+) [cytoplasm] + ADP [cytoplasm] + L-isoleucine [cytoplasm] + phosphate [cytoplasm] | several | 3.6.3.22, 7.4.2.2 | TM_1135 and TM_1136 and TM_1137 and TM_1138 and TM_1139 | -
mnxr100846c3c2 | myo-inositol [extracellular region] + ATP [cytoplasm] + H2O [cytoplasm] -> myo-inositol [cytoplasm] + H(+) [cytoplasm] + ADP [cytoplasm] + phosphate [cytoplasm] | several | - | TM_0418 and TM_0419 and TM_0420 and TM_0421 | -
mnxr101099c3c2 | ATP [cytoplasm] + Laminaribiose [extracellular region] + H2O [cytoplasm] -> H(+) [cytoplasm] + ADP [cytoplasm] + Laminaribiose [cytoplasm] + phosphate [cytoplasm] | several | - | (TM_0027 and TM_0028 and TM_0029 and TM_0030 and TM_0031) or (TM_1202 and TM_1203 and TM_1204) | -
mnxr101393c3c2 | Mannobiose (beta-1,4) [extracellular region] + ATP [cytoplasm] + H2O [cytoplasm] -> Mannobiose (beta-1,4) [cytoplasm] + H(+) [cytoplasm] + ADP [cytoplasm] + phosphate [cytoplasm] | several | - | (TM_1219 and TM_1220 and TM_1221 and TM_1222 and TM_1223) or (TM_1219 and TM_1220 and TM_1221 and TM_1222 and TM_1226) | -
mnxr101398c3c2 | Mannotriose (beta-1,4) [extracellular region] + ATP [cytoplasm] + H2O [cytoplasm] -> Mannotriose (beta-1,4) [cytoplasm] + H(+) [cytoplasm] + ADP [cytoplasm] + phosphate [cytoplasm] | several | - | TM_1219 and TM_1220 and TM_1221 and TM_1222 and TM_1226 | -
mnxr101399c3c2 | ATP [cytoplasm] + beta-D-Manp-(1->4)-beta-D-Manp-(1->4)-beta-D-Manp-(1->4)-D-Manp [extracellular region] + H2O [cytoplasm] -> H(+) [cytoplasm] + ADP [cytoplasm] + beta-D-Manp-(1->4)-beta-D-Manp-(1->4)-beta-D-Manp-(1->4)-D-Manp [cytoplasm] + phosphate [cytoplasm] | several | - | TM_1219 and TM_1220 and TM_1221 and TM_1222 and TM_1226 | -
mnxr102870c3c2 | ATP [cytoplasm] + phosphate [extracellular region] + H2O [cytoplasm] -> H(+) [cytoplasm] + ADP [cytoplasm] + 2 phosphate [cytoplasm] | several | 3.6.3.27, 7.3.2.1 | pstB;TM_1261 and TM_1262 and TM_1263 and TM_1264 | -
mnxr103072c3c2 | diphosphate [cytoplasm] + Na(+) [cytoplasm] + H2O [cytoplasm] -> H(+) [cytoplasm] + Na(+) [extracellular region] + 2 phosphate [cytoplasm] | several | - | hppA;TM_0174 | -
mnxr103338c3c2 | putrescine [extracellular region] + ATP [cytoplasm] + H2O [cytoplasm] -> putrescine [cytoplasm] + H(+) [cytoplasm] + ADP [cytoplasm] + phosphate [cytoplasm] | several | 3.6.3.31, 7.6.2.11, 7.6.2.16 | potA;TM_1376 and TM_1375 and TM_1377 and TM_1378 | -
mnxr104040c3c2 | ATP [cytoplasm] + fucose [extracellular region] + H2O [cytoplasm] -> H(+) [cytoplasm] + ADP [cytoplasm] + fucose [cytoplasm] + phosphate [cytoplasm] | several | - | TM_1063 and TM_1064 and TM_1065 and TM_1066 and TM_1067 | -
mnxr104494c3c2 | spermidine [extracellular region] + ATP [cytoplasm] + H2O [cytoplasm] -> spermidine [cytoplasm] + H(+) [cytoplasm] + ADP [cytoplasm] + phosphate [cytoplasm] | several | 3.6.3.31, 7.6.2.11 | potA;TM_1376 and TM_1375 and TM_1377 and TM_1378 | -
mnxr104658c2c3 | sulfur [extracellular region] <-> sulfur [cytoplasm] | several | - | S_0001 | -
mnxr105187c3c2 | L-valine [extracellular region] + ATP [cytoplasm] + H2O [cytoplasm] -> L-valine [cytoplasm] + H(+) [cytoplasm] + ADP [cytoplasm] + phosphate [cytoplasm] | several | 3.6.3.22, 7.4.2.2 | TM_1135 and TM_1136 and TM_1137 and TM_1138 and TM_1139 | -
mnxr105251c3c2 | Xylan (4 backbone units, 1 glcur side chain) [extracellular region] + ATP [cytoplasm] + H2O [cytoplasm] -> Xylan (4 backbone units, 1 glcur side chain) [cytoplasm] + H(+) [cytoplasm] + ADP [cytoplasm] + phosphate [cytoplasm] | several | - | (TM_0056 and TM_0057 and TM_0058 and TM_0059 and TM_0060) or (TM_0071 and TM_0072 and TM_0073 and TM_0074 and TM_0075) | -
mnxr105252c3c2 | ATP [cytoplasm] + Xylobiose [extracellular region] + H2O [cytoplasm] -> H(+) [cytoplasm] + ADP [cytoplasm] + Xylobiose [cytoplasm] + phosphate [cytoplasm] | several | - | TM_0071 and TM_0072 and TM_0073 and TM_0074 and TM_0075 | -
mnxr105268c3c2 | D-xylose [extracellular region] + ATP [cytoplasm] + H2O [cytoplasm] -> D-xylose [cytoplasm] + H(+) [cytoplasm] + ADP [cytoplasm] + phosphate [cytoplasm] | several | - | (TM_0056 and TM_0057 and TM_0058 and TM_0059 and TM_0060) or (TM_0071 and TM_0072 and TM_0073 and TM_0074 and TM_0075) or (TM_0112 and TM_0114 and rbsA1;TM_0115) | -
mnxr105281c3c2 | ATP [cytoplasm] + Zn(2+) [extracellular region] + H2O [cytoplasm] -> H(+) [cytoplasm] + ADP [cytoplasm] + Zn(2+) [cytoplasm] + phosphate [cytoplasm] | several | 3.6.3.5, 7.2.2.20 | TM_0123 and TM_0124 and TM_0125 | -
mnxr144942c3c2 | alpha-D-galactose [extracellular region] + ATP [cytoplasm] + H2O [cytoplasm] -> alpha-D-galactose [cytoplasm] + H(+) [cytoplasm] + ADP [cytoplasm] + phosphate [cytoplasm] | several | 3.6.3.17 | TM_1202 and TM_1203 and TM_1204 | -
mnxr146302c3c2 | D-ribose [extracellular region] + ATP [cytoplasm] + H2O [cytoplasm] -> D-ribose [cytoplasm] + H(+) [cytoplasm] + ADP [cytoplasm] + phosphate [cytoplasm] | several | 3.6.3.17 | TM_0955 and TM_0958 and rbsA2;TM_0956 and rbsD;TM_0959 | -
mnxr174892c3c2 | D-maltose [extracellular region] + ATP [cytoplasm] + H2O [cytoplasm] -> D-maltose [cytoplasm] + H(+) [cytoplasm] + ADP [cytoplasm] + phosphate [cytoplasm] | several | 3.6.3.18, 3.6.3.19, 7.5.2.1 | (TM_1839 and TM_1836 and TM_1837) or (TM_1202 and TM_1203 and TM_1204) | -
mnxr188313c3c2 | lactose [extracellular region] + ATP [cytoplasm] + H2O [cytoplasm] -> lactose [cytoplasm] + H(+) [cytoplasm] + ADP [cytoplasm] + phosphate [cytoplasm] | several | - | TM_1194 and TM_1196 and TM_1197 and TM_1198 and TM_1199 | -
mnxr188349c3c2 | alpha-maltotriose [extracellular region] + ATP [cytoplasm] + H2O [cytoplasm] -> alpha-maltotriose [cytoplasm] + H(+) [cytoplasm] + ADP [cytoplasm] + phosphate [cytoplasm] | several | 3.6.3.18, 7.5.2.1 | (TM_1839 and TM_1836 and TM_1837) or (TM_1202 and TM_1203 and TM_1204) | -
mnxr188369c3c2 | D-mannose [extracellular region] + ATP [cytoplasm] + H2O [cytoplasm] -> D-mannose [cytoplasm] + H(+) [cytoplasm] + ADP [cytoplasm] + phosphate [cytoplasm] | several | - | - | -
mnxr188928c3c2 | alpha,alpha-trehalose [extracellular region] + ATP [cytoplasm] + H2O [cytoplasm] -> alpha,alpha-trehalose [cytoplasm] + H(+) [cytoplasm] + ADP [cytoplasm] + phosphate [cytoplasm] | several | 3.6.3.18 | TM_1839 and TM_1836 and TM_1837 | -
mnxr189533c3c2 | Melibiose [extracellular region] + ATP [cytoplasm] + H2O [cytoplasm] -> Melibiose [cytoplasm] + H(+) [cytoplasm] + ADP [cytoplasm] + phosphate [cytoplasm] | several | - | TM_1202 and TM_1203 and TM_1204 | -
mnxr191091c3c2 | beta-D-fructose [extracellular region] + ATP [cytoplasm] + H2O [cytoplasm] -> beta-D-fructose [cytoplasm] + H(+) [cytoplasm] + ADP [cytoplasm] + phosphate [cytoplasm] | several | 3.6.3.17 | - | -
mnxr191133c3c2 | L-Leucine [extracellular region] + ATP [cytoplasm] + H2O [cytoplasm] -> L-Leucine [cytoplasm] + H(+) [cytoplasm] + ADP [cytoplasm] + phosphate [cytoplasm] | several | - | TM_1135 and TM_1136 and TM_1137 and TM_1138 and TM_1139 | -
mnxr191202c3c2 | Xylotriose [extracellular region] + ATP [cytoplasm] + H2O [cytoplasm] -> Xylotriose [cytoplasm] + H(+) [cytoplasm] + ADP [cytoplasm] + phosphate [cytoplasm] | several | - | TM_0071 and TM_0072 and TM_0073 and TM_0074 and TM_0075 | -
mnxr95703c3c2 | L-alanine [extracellular region] + ATP [cytoplasm] + H2O [cytoplasm] -> L-alanine [cytoplasm] + H(+) [cytoplasm] + ADP [cytoplasm] + phosphate [cytoplasm] | several | 3.6.3.22 | TM_1135 and TM_1136 and TM_1137 and TM_1138 and TM_1139 | -
mnxr95935c3c2 | ATP [cytoplasm] + aldehydo-L-arabinose [extracellular region] + H2O [cytoplasm] -> H(+) [cytoplasm] + ADP [cytoplasm] + aldehydo-L-arabinose [cytoplasm] + phosphate [cytoplasm] | several | 3.6.3.17, 7.5.2.12, 7.5.2.13 | - | -
mnxr96583c3c2 | Cellulose (n=6 repeating units) [extracellular region] + ATP [cytoplasm] + H2O [cytoplasm] -> Cellulose (n=6 repeating units) [cytoplasm] + H(+) [cytoplasm] + ADP [cytoplasm] + phosphate [cytoplasm] | several | - | TM_1219 and TM_1220 and TM_1221 and TM_1222 and TM_1226 | -
mnxr96587c3c2 | ATP [cytoplasm] + D-cellobiose [extracellular region] + H2O [cytoplasm] -> H(+) [cytoplasm] + ADP [cytoplasm] + D-cellobiose [cytoplasm] + phosphate [cytoplasm] | several | - | (TM_0027 and TM_0028 and TM_0029 and TM_0030 and TM_0031) or (TM_1219 and TM_1220 and TM_1221 and TM_1222 and TM_1226) | -
mnxr96590c3c2 | Cellulose (n=4 repeating units) [extracellular region] + ATP [cytoplasm] + H2O [cytoplasm] -> Cellulose (n=4 repeating units) [cytoplasm] + H(+) [cytoplasm] + ADP [cytoplasm] + phosphate [cytoplasm] | several | - | TM_1219 and TM_1220 and TM_1221 and TM_1222 and TM_1226 | -
mnxr99525c3c2 | ATP [cytoplasm] + Fe(3+) [extracellular region] + H2O [cytoplasm] -> H(+) [cytoplasm] + ADP [cytoplasm] + Fe(3+) [cytoplasm] + phosphate [cytoplasm] | several | 3.6.3.30, 7.2.2.7 | (TM_0078 and TM_0079 and TM_0080) or (TM_0189 and TM_0190 and TM_0191) | -
mnxr99989c3c2 | Galactomannan(n=4 repeat units mannose, alpha-1,4 man) [extracellular region] + ATP [cytoplasm] + H2O [cytoplasm] -> Galactomannan(n=4 repeat units mannose, alpha-1,4 man) [cytoplasm] + H(+) [cytoplasm] + ADP [cytoplasm] + phosphate [cytoplasm] | several | - | TM_1746 and TM_1747 and TM_1748 and TM_1749 and TM_1750 | -
mnxr99994c3c2 | Galactomannan(n=6 repeat units mannose, alpha-1,4 man) [extracellular region] + ATP [cytoplasm] + H2O [cytoplasm] -> Galactomannan(n=6 repeat units mannose, alpha-1,4 man) [cytoplasm] + H(+) [cytoplasm] + ADP [cytoplasm] + phosphate [cytoplasm] | several | - | TM_1746 and TM_1747 and TM_1748 and TM_1749 and TM_1750 | -
mnxr102237c2c3 | PMF [extracellular region] + oxalate [extracellular region] -> PMF [cytoplasm] + oxalate [cytoplasm] | several | - | - | -
mnxr96133c2c3 | 2 PMF [cytoplasm] + ATP [cytoplasm] + H2O [cytoplasm] -> 2 PMF [extracellular region] + H(+) [cytoplasm] + ADP [cytoplasm] + phosphate [cytoplasm] | several | 3.6.3.6, 7.1.2.1 | atpA;TM_1612 and atpD;TM_1610 and atpH;TM_1613 and atpC;TM_1609 and atpF;TM_1614 and atpE;TM_1615 and atpG;TM_1611 and atpB;TM_1616 | -
mnxr105227c2c3 | PMF [extracellular region] + xanthine [extracellular region] -> PMF [cytoplasm] + xanthine [cytoplasm] | several | - | - | -
mnxr96929c2c3 | PMF [extracellular region] + cytosine [extracellular region] -> PMF [cytoplasm] + cytosine [cytoplasm] | several | - | - | -
Boundary reactions, extracellular region, both ways: hydrogencarbonate; sulfur.
Boundary reactions, extracellular region, leaves the system: hydrogen sulfide; Fe(3+).
Boundary reactions, cytoplasm, both ways: 4-hydroxybenzyl alcohol.

Genes: TM_1746, TM_1747, TM_1748, TM_1749, TM_1750, TM_1202, TM_1203, TM_1204, TM_0300, TM_0301, TM_0302, TM_0303, TM_0304, TM_1120, TM_1121, TM_1122, S_0001, TM_1135, TM_1136, TM_1137, TM_1138, TM_1139, TM_0418, TM_0419, TM_0420, TM_0421, TM_0027, TM_0028, TM_0029, TM_0030, TM_0031, TM_1219, TM_1220, TM_1221, TM_1222, TM_1223, TM_1226, pstB;TM_1261, TM_1262, TM_1263, TM_1264, hppA;TM_0174, potA;TM_1376, TM_1375, TM_1377, TM_1378, TM_1063, TM_1064, TM_1065, TM_1066, TM_1067, TM_0056, TM_0057, TM_0058, TM_0059, TM_0060, TM_0071, TM_0072, TM_0073, TM_0074, TM_0075, TM_0112, TM_0114, rbsA1;TM_0115, TM_0123, TM_0124, TM_0125, TM_0955, TM_0958, rbsA2;TM_0956, rbsD;TM_0959, TM_1839, TM_1836, TM_1837, TM_1194, TM_1196, TM_1197, TM_1198, TM_1199, atpA;TM_1612, atpD;TM_1610, atpH;TM_1613, atpC;TM_1609, atpF;TM_1614, atpE;TM_1615, atpG;TM_1611, atpB;TM_1616, TM_0078, TM_0079, TM_0080, TM_0189, TM_0190, TM_0191